De Novo Triacylglycerol Biosynthesis TG(18:3(6Z,9Z,12Z)/22:1(13Z)/18:3(9Z,12Z,15Z)) (SMP0024572, PW025447)

Organism: Homo sapiens
Category: Metabolite Pathway / Metabolic

Summary:
A triglyceride (TG, triacylglycerol, TAG, or triacylglyceride) is an ester derived from glycerol and three fatty acids. Triglycerides are the main constituents of body fat in humans and other animals, as well as vegetable fat. They are also present in the blood to enable the bidirectional transference of adipose fat and blood glucose from the liver, and are a major component of human skin oils. (Wikipedia) De novo biosynthesis of triglycerides is also known as the phosphatidic acid pathway, and it is mainly associated with the liver and adipose tissue. All membrane-localized enzymes are coloured dark green in the image. First, dihydroxyacetone phosphate (or glycerone phosphate) from glycolysis is used by the cytosolic enzyme glycerol-3-phosphate dehydrogenase [NAD(+)] to synthesize sn-glycerol 3-phosphate. Second, the mitochondrial outer membrane enzyme glycerol-3-phosphate acyltransferase esterifies an acyl-group to the sn-1 position of sn-glycerol 3-phosphate to form 1-acyl-sn-glycerol 3-phosphate (lysophosphatidic acid or LPA). The next three steps are localized to the endoplasmic reticulum membrane. The enzyme 1-acyl-sn-glycerol-3-phosphate acyltransferase converts LPA into phosphatidic acid (1,2-diacyl-sn-glycerol 3-phosphate) by esterifying an acyl-group to the sn-2 position of the glycerol backbone. Next, magnesium-dependent phosphatidate phosphatase catalyzes the conversion of phosphatidic acid into diacylglycerol. Last, the enzyme diacylglycerol O-acyltransferase synthesizes triacylglycerol from diacylglycerol and a fatty acyl-CoA.

Proteins:
Glycerol-3-phosphate acyltransferase 1, mitochondrial (GPAM, Q9HCL2); Glycerol-3-phosphate dehydrogenase [NAD(+)], cytoplasmic (GPD1, P21695); 1-acyl-sn-glycerol-3-phosphate acyltransferase alpha (AGPAT1, Q99943); Diacylglycerol O-acyltransferase 1 (DGAT1, O75907); Phosphatidate phosphatase LPIN1 (LPIN1, Q14693)

Metabolites:
Coenzyme A; DG(18:3(6Z,9Z,12Z)/22:1(13Z)/0:0); Dihydroxyacetone phosphate; Erucoyl-CoA; Glycerol 3-phosphate; Hydrogen Ion; LPA(18:3(6Z,9Z,12Z)/0:0); NAD; NADH; PA(18:3(6Z,9Z,12Z)/22:1(13Z)); Phosphate; TG(18:3(6Z,9Z,12Z)/22:1(13Z)/18:3(9Z,12Z,15Z)); Water; alpha-Linolenoyl-CoA; gamma-Linolenoyl-CoA

Steps:
1. NADH + Dihydroxyacetone phosphate + Hydrogen Ion => NAD + Glycerol 3-phosphate; catalyst: Glycerol-3-phosphate dehydrogenase [NAD(+)], cytoplasmic (GPD1)
2. gamma-Linolenoyl-CoA + Glycerol 3-phosphate => Coenzyme A + LPA(18:3(6Z,9Z,12Z)/0:0); catalyst: Glycerol-3-phosphate acyltransferase 1, mitochondrial (GPAM)
3. LPA(18:3(6Z,9Z,12Z)/0:0) + Erucoyl-CoA => Coenzyme A + PA(18:3(6Z,9Z,12Z)/22:1(13Z)); catalyst: 1-acyl-sn-glycerol-3-phosphate acyltransferase alpha (AGPAT1)
4. Water + PA(18:3(6Z,9Z,12Z)/22:1(13Z)) => DG(18:3(6Z,9Z,12Z)/22:1(13Z)/0:0) + Phosphate; catalyst: Phosphatidate phosphatase LPIN1 (LPIN1)
5. alpha-Linolenoyl-CoA + DG(18:3(6Z,9Z,12Z)/22:1(13Z)/0:0) => Coenzyme A + TG(18:3(6Z,9Z,12Z)/22:1(13Z)/18:3(9Z,12Z,15Z)); catalyst: Diacylglycerol O-acyltransferase 1 (DGAT1)

Linked pathways:
Glycolysis via Dihydroxyacetone phosphate

References:
PMID 18238778, PMID 21873652, PMID 16214399, PMID 8944226, PMID 24549054, PMID 7772607, PMID 14702039, PMID 17974005